Cardiolipin Biosynthesis CL(15:0/16:1(9Z)/18:0/23:1(11Z)) (PW011789)

Organism: Saccharomyces cerevisiae S288C
Source: YMDB

Proteins:
Probable 1-acyl-sn-glycerol-3-phosphate acyltransferase (SLC1, YDL052C, P33333); Glycerol-3-phosphate O-acyltransferase 1 (GPT1, YBL011W, P32784); Glycerol-3-phosphate O-acyltransferase 2 (GPT2, YKR067W, P36148); Lysophospholipid acyltransferase (ALE1, YOR175C, Q08548); CDP-diacylglycerol--glycerol-3-phosphate 3-phosphatidyltransferase (PGS1, YCL004W, P25578); Phosphatidate cytidylyltransferase (CDS1, YBR029C, P38221); Cardiolipin synthase (CRD1, YDL142C, Q07560); Lipase 5 (TGL5, YOR081C, Q12043); Lipase 4 (TGL4, YKR089C, P36165); Phosphatidylglycerophosphatase GEP4, mitochondrial (GEP4, YHR100C, P38812); Taz1p (N1NWI7); Cld1p (N1P9W4); Mitochondrial distribution and morphology protein 35 (MDM35, YKL053C-A, O60200); Mitochondrial distribution and morphology protein 10 (MDM10, YAL010C, P18409); Maintenance of mitochondrial morphology protein 1 (MMM1, YLL006W, P41800); Mitochondrial distribution and morphology protein 34 (MDM34, YGL219C, P53083); Phosphatidate cytidylyltransferase, mitochondrial (TAM41, YGR046W, P53230); Protein UPS1, mitochondrial (UPS1, YLR193C, Q05776); Lysophosphatidic acid:oleoyl-CoA acyltransferase 1 (LOA1, YPR139C, Q06508); Mitochondrial distribution and morphology protein 12 (MDM12, YOL009C, Q92328)

Metabolites:
Coenzyme A; Glycerol 3-phosphate; Pyrophosphate; LPA(16:0/0:0); Cytidine triphosphate; Palmityl-CoA; Dihydroxyacetone phosphate; Cytidine monophosphate; NADPH; NADP; hexadec-2-enoyl-CoA; palmitoyl-CoA; hydron; water; phosphate; PA(16:0/16:1(9Z)); CL(15:0/16:1(9Z)/18:0/23:1(11Z)); 1-MLCL(0:0/16:0/16:0/16:0); 2-MLCL(16:0/16:0/16:0/0:0); CDP-DG(15:0/16:1(9Z)); CDP-DG(18:0/23:1(11Z)); PA(15:0/16:1(9Z)); PGP(15:0/16:1(9Z)); PG(15:0/16:1(9Z)); Glycerone phosphate

Reactions of these enzymes among the pathway's metabolites:
1. PA(15:0/16:1(9Z)) + Hydrogen Ion + Cytidine triphosphate => Pyrophosphate + CDP-DG(15:0/16:1(9Z)); enzyme: Phosphatidate cytidylyltransferase (CDS1), Phosphatidate cytidylyltransferase, mitochondrial (TAM41)
2. CDP-DG(15:0/16:1(9Z)) + Glycerol 3-phosphate => PGP(15:0/16:1(9Z)) + Hydrogen Ion + Cytidine monophosphate; enzyme: CDP-diacylglycerol--glycerol-3-phosphate 3-phosphatidyltransferase (PGS1)
3. PGP(15:0/16:1(9Z)) + Water => Phosphate + PG(15:0/16:1(9Z)); enzyme: Phosphatidylglycerophosphatase GEP4, mitochondrial (GEP4)
4. PG(15:0/16:1(9Z)) + CDP-DG(18:0/23:1(11Z)) => Cytidine monophosphate + Hydrogen Ion + CL(15:0/16:1(9Z)/18:0/23:1(11Z)); enzyme: Cardiolipin synthase (CRD1)
5. CL(15:0/16:1(9Z)/18:0/23:1(11Z)) => 1-MLCL(0:0/16:0/16:0/16:0); enzyme: Cld1p (N1P9W4)
6. 2-MLCL(16:0/16:0/16:0/0:0) => CL(15:0/16:1(9Z)/18:0/23:1(11Z)); enzyme: Taz1p (N1NWI7)